One subsystem of AGORA2 Enterococcus faecalis ERV116, a genome-scale metabolic model of Enterococcus faecalis ERV116, version 2.01: 5 reactions and 8 genes.

1. CMP-N-acetylneuraminate:alpha-N-acetylneuraminyl-2,3-beta-D-galactoside alpha-2,8-N-acetylneuraminyltransferase
   CMP-N-acetyl-beta-neuraminate(2-) + alpha-N-acetylneuraminosyl-(2->3)-beta-D-galactosyl-(1->4)-beta-D-glucosylceramide(1-) <-> CMP + GD3 + proton  (cytosol)
   Genes: HMPREF1329_RS18550

2. CMP-N-acetylneuraminate:alpha-N-acetylneuraminyl-2,3-beta-D-galactoside alpha-2,8-N-acetylneuraminyltransferase
   alpha-N-Acetylneuraminyl-2,3-beta-D-galactosyl-R + CMP-N-acetyl-beta-neuraminate(2-) <-> alpha-N-Acetylneuraminyl-2,8-alpha-N-acetylneuraminyl-2,3-beta-D- galactosyl-R + CMP + proton  (cytosol)
   Genes: HMPREF1329_RS18550

3. Acylneuraminyl hydrolase
   N-acetylneuraminate + GT1b <-> GQ1 + Water  (cytosol)
   Genes: HMPREF1329_RS18735 or WP_010715114.1 or HMPREF1329_RS17070 or HMPREF1329_RS14570 or HMPREF1329_RS17045

4. Acylneuraminyl hydrolase
   N-acetylneuraminate + D-galactosyl-N-acylsphingosine + proton <-> N-Acetylneuraminyl-Galactosylceramide + Water  (cytosol)
   Genes: HMPREF1329_RS18735 or HMPREF1329_RS17070 or WP_010715114.1 or HMPREF1329_RS17045 or HMPREF1329_RS14570

5. D-Galactosyl-N-acetyl-D-galactosaminyl-(N-acetylneuraminyl)-D- galactosyl-D-glucosylceramide galactohydrolase
   ganglioside GM1 + Water <-> N-Acetyl-D-galactosaminyl-1,4-beta-N-acetylneuraminyl-2,3-alpha-D- galactosyl-1,4-beta-D-glucosylceramide + D-Galactose  (cytosol)
   Genes: HMPREF1329_RS15505 or WP_033591986.1

Genes: HMPREF1329_RS18550, HMPREF1329_RS18735, WP_010715114.1, HMPREF1329_RS17070, HMPREF1329_RS14570, HMPREF1329_RS17045, HMPREF1329_RS15505, WP_033591986.1

Subsystem: N-glycan degradation